A KEGG organism pathway
Organism: Bradyrhizobium sp. NDS-1 (Prokaryotes > Bacteria > Alphaproteobacteria > Bradyrhizobium)
Genes are placed on KEGG's reference pathway by orthology. The organism may not use every step.
Only part of this genome's gene assignments is listed here.

[Reaction sequence 1 (genes listed for only part of it)]
1. D-Glucose 1-phosphate => dTDP-glucose. Reaction R02328.
2. dTDP-glucose => dTDP-4-oxo-6-deoxy-D-glucose. dTDP-glucose <=> dTDP-4-oxo-6-deoxy-D-glucose + H2O (R06513, EC 4.2.1.46). Catalysed by dTDP-glucose 4,6-dehydratase: rfbB (RX330_23835).
3. dTDP-4-oxo-6-deoxy-D-glucose => dTDP-4-dehydro-beta-L-rhamnose. Reaction R06514.
4. dTDP-4-dehydro-beta-L-rhamnose => dTDP-L-rhamnose. dTDP-L-rhamnose + NADP+ <=> dTDP-4-dehydro-beta-L-rhamnose + NADPH + H+ (R02777, EC 1.1.1.133). Catalysed by dTDP-4-dehydrorhamnose reductase: rfbD (RX330_23830).

[Further reactions]
* D-Glucose 1-phosphate <=> D-Glucose 6-phosphate (R08639, EC 5.4.2.2). Catalysed by phosphoglucomutase: pgm (RX330_08880).
* D-Glucose => D-Glucose 6-phosphate. ATP + D-Glucose <=> ADP + D-Glucose 6-phosphate (R00299, EC 2.7.1.2). Catalysed by glucokinase: glk (RX330_19495).

This pathway is Streptomycin biosynthesis - Bradyrhizobium sp. NDS-1.
KEGG pathway bran00521
Class: Metabolism > Biosynthesis of other secondary metabolites

[Modules complete in this genome]
* dTDP-L-Rha biosynthesis, Glc-1P => dTDP-L-Rha (M00793)
